Lactobacillus rhamnosus L31 (Tjmoutinho/Lactobacillus): Pentose and glucuronate interconversions
Organism: Lacticaseibacillus rhamnosus
15 reactions and 17 genes.
The model file names no subsystems; reactions are grouped by the subsystem or pathway that their identifiers have in BiGG, VMH, KEGG or MetaCyc, so a group may be only a fragment of its pathway.

1. ATP:D-ribulose 5-phosphotransferase (rxn01114_c), EC 2.7.1.16, 2.7.1.47
   ATP + D-Ribulose ⇌ ADP + H+ + D-Ribulose5-phosphate  (cytosol)
   Genes: 1390386_._3_._peg_._1851 or 1390386_._3_._peg_._2423

2. D-xylose aldose-ketose-isomerase (rxn01044_c), EC 5.3.1.5
   Xylose ⇌ D-Lyxulose  (cytosol)
   Genes: 1390386_._3_._peg_._333

3. ATP:D-xylulose 5-phosphotransferase (rxn01199_c), EC 2.7.1.17
   ATP + D-Lyxulose ⇌ ADP + H+ + D-Xylulose5-phosphate  (cytosol)
   Genes: 1390386_._3_._peg_._2531

4. L-ribulose-5-phosphate 4-epimerase (rxn04082_c), EC 5.1.3.4
   L-ribulose-5-phosphate ⇌ D-Xylulose5-phosphate  (cytosol)
   Genes: 1390386_._3_._peg_._1849 or 1390386_._3_._peg_._1888

5. UTP:alpha-D-glucose-1-phosphate uridylyltransferase (rxn00213_c), EC 2.7.7.9
   UTP + Glucose-1-phosphate ⇌ PPi + UDP-glucose  (cytosol)
   Genes: 1390386_._3_._peg_._299

6. D-Galacturonate aldose-ketose-isomerase (rxn01457_c), EC 5.3.1.12
   D-Galacturonate ⇌ D-Tagaturonate  (cytosol)
   Genes: 1390386_._3_._peg_._2124

7. ATP:L-xylulose 1-phosphotransferase (rxn01390_c), EC 2.7.1.5
   ATP + L-Lyxulose ⇌ ADP + H+ + L-Xylulose 1-phosphate  (cytosol)
   Genes: 1390386_._3_._peg_._1825

8. L-xylulose 1-phosphate glycolaldehyde-lyase (glycerone-phosphate-forming) (rxn01308_c), EC 4.1.2.19
   L-Xylulose 1-phosphate ⇌ Glycerone-phosphate + Glycolaldehyde  (cytosol)
   Genes: 1390386_._3_._peg_._2268

9. D-Mannonate:NAD+ 5-oxidoreductase (rxn01775_c), EC 1.1.1.57
   NAD + D-Mannonate ⇌ NADH + H+ + D-Fructuronate  (cytosol)
   Genes: 1390386_._3_._peg_._2126

10. D-glucuronate aldose-ketose-isomerase (rxn01080_c), EC 5.3.1.12
   Glucuronate ⇌ D-Fructuronate  (cytosol)
   Genes: 1390386_._3_._peg_._2124

11. L-Arabitol:NADP+ 1-oxidoreductase (rxn01291_c), EC 1.1.1.21
   NADP + L-Lyxitol ⇌ NADPH + H+ + L-Arabinose  (cytosol)
   Genes: 1390386_._3_._peg_._2321

12. L-Arabinose aldose-ketose-isomerase (rxn01292_c), EC 5.3.1.4
   L-Arabinose ⇌ L-Ribulose  (cytosol)
   Genes: 1390386_._3_._peg_._1850 or 1390386_._3_._peg_._2386

13. ATP:L-ribulose 5-phosphotransferase (rxn01763_c), EC 2.7.1.16
   ATP + L-Ribulose ⇌ ADP + H+ + L-ribulose-5-phosphate  (cytosol)
   Genes: 1390386_._3_._peg_._1851

14. L-ribulose-5-phosphate 3-epimerase (rxn02321_c), EC 5.-.-.-, 5.1.3.1, 5.1.3.22
   L-ribulose-5-phosphate ⇌ L-Xylulose 5-phosphate  (cytosol)
   Genes: 1390386_._3_._peg_._2692 or 1390386_._3_._peg_._990

15. D-mannonate hydro-lyase (rxn03885_c), EC 4.2.1.8
   D-Mannonate → H2O + 2-keto-3-deoxygluconate  (cytosol)
   Genes: 1390386_._3_._peg_._2125

Genes: 1390386_._3_._peg_._2531, 1390386_._3_._peg_._1849, 1390386_._3_._peg_._1888, 1390386_._3_._peg_._1851, 1390386_._3_._peg_._2423, 1390386_._3_._peg_._1850, 1390386_._3_._peg_._2386, 1390386_._3_._peg_._333, 1390386_._3_._peg_._299, 1390386_._3_._peg_._2124, 1390386_._3_._peg_._1825, 1390386_._3_._peg_._2692, 1390386_._3_._peg_._990, 1390386_._3_._peg_._2126, 1390386_._3_._peg_._2321, 1390386_._3_._peg_._2125, 1390386_._3_._peg_._2268